Path2Models BMID000000141720: Reactions with no subsystem (part 6 of 6)
Organism: Pseudoalteromonas atlantica (strain T6c / ATCC BAA-1087)
839 reactions and 592 genes.

reaction | equation | compartment | EC | gene rule | PMID
RXN-13805 | hexadecanedioyl-CoA: C37H60N7O19P3S + sn-glycerol 3-phosphate(2-) ⇌ CoA + 1-C16:0-DCA-2-LPA: C19H35O9P | intracellular | - | - | -
R09093 | (6R)-5,10-methylenetetrahydrofolate + H2O ⇌ formaldehyde + (6S)-5,6,7,8-tetrahydrofolate | intracellular | - | - | -
methanol:hydrogen-peroxide oxidoreductase | 2 H2O + formaldehyde ⇌ methanol + hydrogen peroxide | intracellular | 1.11.1.21, 1.11.1.6, 1.11.1.7 | Patl_0481 or Patl_0766 or Patl_1107 or Patl_1975 | -
MNXR62209_i | H2O + methyl (-)-jasmonate ⇌ H(+) + methanol + jasmonate | intracellular | 3.1.1.1 | MetaCyc_GHGT_352_MONOMER or MetaCyc_GHGT_522_MONOMER or MetaCyc_GHGT_1468_MONOMER or MetaCyc_GHGT_1861_MONOMER | -
MNXR24752_i | H(+) + methanol + salicylate ⇌ methyl salicylate + H2O | intracellular | 3.1.1.1 | MetaCyc_GHGT_352_MONOMER or MetaCyc_GHGT_522_MONOMER or MetaCyc_GHGT_1468_MONOMER or MetaCyc_GHGT_1861_MONOMER | -
MNXR21002_i | H(+) + methanol + indole-3-acetate ⇌ methyl indole-3-acetate + H2O | intracellular | 3.1.1.1 | MetaCyc_GHGT_352_MONOMER or MetaCyc_GHGT_522_MONOMER or MetaCyc_GHGT_1468_MONOMER or MetaCyc_GHGT_1861_MONOMER | -
MNXR62026_i | (6S)-5,6,7,8-tetrahydrofolate + N-formylmethionyl-tRNA(fMet) ⇌ 10-formyltetrahydrofolate(2-) + L-methionyl-tRNA(fMet) | intracellular | 2.1.2.9 | MetaCyc_GHGT_22_MONOMER | -
MNXR57496_i | H(+) + ascorbate + L-dehydroascorbate ⇌ 2 Ascorbate radical | intracellular | 1.11.1.11 | - | -
MNXR56782_i | 2 H2O + 2 Ascorbate radical ⇌ 2 H(+) + 2 ascorbate + hydrogen peroxide | intracellular | 1.11.1.11 | - | -
MNXR22154_i | H(+) + 2 ascorbate + hydrogen peroxide ⇌ ascorbate + 2 H2O + L-dehydroascorbate | intracellular | 1.11.1.11 | - | -
MNXR22392_i | H(+) + H2O + L-dehydroascorbate ⇌ dehydroascorbate (bicyclic form) | intracellular | - | - | -
MNXR22397_i | 3 H(+) + cyclic-2,3-O-oxalyl-L-threonate ⇌ dehydroascorbate (bicyclic form) | intracellular | - | - | -
MNXR22391_i | H(+) + 2,3-diketogulonate ⇌ dehydroascorbate (bicyclic form) | intracellular | - | - | -
MNXR22393_i | 3 H(+) + L-threonate + oxalate(2-) ⇌ hydrogen peroxide + dehydroascorbate (bicyclic form) | intracellular | - | - | -
MNXR444_i | H2O + cis-aconitate(3-) ⇌ D-threo-isocitrate(3-) | intracellular | 4.2.1.3 | MetaCyc_GHGT_1450_MONOMER or MetaCyc_GHGT_3497_MONOMER | -
RXN-14047 | citrate ⇌ D-threo-isocitrate(3-) | intracellular | - | MetaCyc_GHGT_1306_MONOMER or MetaCyc_GHGT_1450_MONOMER or MetaCyc_GHGT_3497_MONOMER | -
MNXR22144_i | H2O + 1-palmitoyl-2-linoleoyl-phosphatidylcholine ⇌ H(+) + palmitate + 2-18:2(9Z,12Z)-lysophosphatidylcholine | intracellular | 3.1.1.32 | - | -
MNXR22557_i | pyruvate + hydroxylamine ⇌ H2O + pyruvate oxime | intracellular | - | - | -
citrate hydroxymutase | isocitrate(3-) ⇌ citrate | intracellular | 4.2.1.3 | Patl_1284 or Patl_1421 or Patl_3428 | -
3-isopropylmalate dehydratase | (2S)-2-isopropylmalate(2-) ⇌ (2R,3S)-3-isopropylmalate(2-) | intracellular | 4.2.1.33 | Patl_2765 or Patl_3270 or Patl_2764 or Patl_3271 or MetaCyc_GHGT_2816_MONOMER or MetaCyc_GHGT_2817_MONOMER or MetaCyc_GHGT_3339_MONOMER or MetaCyc_GHGT_3340_MONOMER | -
MNXR19809_i | a (1->5)-α-L-arabinan oligosaccharide ⇌ an L-arabinan + H2O | intracellular | 3.2.1.99 | - | -
MNXR61719_i | fructan + H2O ⇌ a fructooligosaccharide | intracellular | 3.2.1.65 | MetaCyc_GHGT_3895_MONOMER | -
MNXR24194_i | a DNA segment ⇌ a DNA segment in reverse orientation | intracellular | 5.99.1.- | MetaCyc_GHGT_3328_MONOMER | -
beta-Lactamhydrolase | beta-lactam + H2O ⇌ a substituted β-amino acid | intracellular | 3.5.2.6 | MetaCyc_GHGT_3946_MONOMER or MetaCyc_GHGT_4274_MONOMER | -
MNXR61645_i | double-stranded DNA ⇌ a 5' phosphodinucleotide + a 5'-phosphooligonucleotide | intracellular | 3.1.21.1 | MetaCyc_GHGT_939_MONOMER | -
MNXR61668_i | H2O + polynucleotide ⇌ a 5'-phosphooligonucleotide + a 5'-phosphomononucleotide | intracellular | 3.1.30.1, 3.1.30.2 | MetaCyc_GHGT_585_MONOMER | -
MNXR63859_i | double-stranded DNA ⇌ a 5'-phosphooligonucleotide | intracellular | 3.1.11.5 | MetaCyc_GHGT_1789_MONOMER or MetaCyc_GHGT_1790_MONOMER or MetaCyc_GHGT_1791_MONOMER | -
MNXR24324_i | AMP + RNase II substrate with no poly-A tail ⇌ RNase II poly-A substrate mRNA | intracellular | 3.1.13.1 | MetaCyc_GHGT_193_MONOMER or MetaCyc_GHGT_1428_MONOMER or MetaCyc_GHGT_2169_MONOMER or MetaCyc_GHGT_1009_MONOMER or MetaCyc_GHGT_3857_MONOMER | -
MNXR20632_i | a phosphorylated isocitrate dehydrogenase + ADP ⇌ an isocitrate dehydrogenase + ATP | intracellular | 2.7.11.5 | MetaCyc_GHGT_772_MONOMER | -
MNXR49336_i | peptidylproline (ω = 180) ⇌ peptidylproline (ω = 0) | intracellular | 5.2.1.8 | MetaCyc_GHGT_514_MONOMER or MetaCyc_GHGT_620_MONOMER or MetaCyc_GHGT_1581_MONOMER or MetaCyc_GHGT_1597_MONOMER or MetaCyc_GHGT_1714_MONOMER or MetaCyc_GHGT_3230_MONOMER or MetaCyc_GHGT_3245_MONOMER or MetaCyc_GHGT_114_MONOMER or MetaCyc_GHGT_1920_MONOMER | -
MNXR20567_i | H(+) + N-acetyl-D-glucosamine 6-phosphate + ADP ⇌ N-acetyl-beta-D-glucosamine + ATP | intracellular | 2.7.1.59 | - | -
MNXR63890_i | N-acetyl-beta-D-glucosamine + 1,6-anhydro-N-acetyl-beta-muramate ⇌ N-acetyl-β-D-glucosamine(anhydrous)-N-acetylmuramate + H2O | intracellular | 3.2.1.52 | MetaCyc_GHGT_1748_MONOMER | -
MNXR24228_i | GlcNAc-1,6-anhMurNAc-L-Ala-γ-D-Glu-DAP-D-Ala + H2O ⇌ N-acetyl-β-D-glucosamine(anhydrous)-N-acetylmuramate + L-alanyl-gamma-D-glutamyl-meso-diaminopimelate-D-alanine | intracellular | 3.5.1.28 | MetaCyc_GHGT_3416_MONOMER or MetaCyc_GHGT_4047_MONOMER | -
MNXR20028_i | a 3'-terminal unsaturated sugar + a 5'-phosphopolynucleotide ⇌ a DNA containing abasic site | intracellular | 4.2.99.18 | MetaCyc_GHGT_3033_MONOMER | -
MNXR61714_i | H2O + a (1->5)-α-L-arabinan oligosaccharide ⇌ beta-L-arabinofuranose | intracellular | 3.2.1.55 | MetaCyc_GHGT_857_MONOMER or MetaCyc_GHGT_3800_MONOMER | -
MNXR32942_i | aldehydo-D-xylose ⇌ D-xylulose | intracellular | 5.3.1.5 | MetaCyc_GHGT_3798_MONOMER | -
MNXR5372_i | H(+) + D-xylulose 5-phosphate(2-) + ADP ⇌ ATP + D-xylulose | intracellular | 2.7.1.17 | MetaCyc_GHGT_3797_MONOMER | -
MNXR61732_i | H2O + a glycopeptide-D-mannosyl-N4-(N-acetyl-D-glucosaminyl)2-asparagine ⇌ a glycopeptide-D-mannosyl-N4-N-acetyl-D-glucosamine + N-acetyl-D-glucosamine-asparagine | intracellular | 3.2.1.96 | MetaCyc_GHGT_2096_MONOMER | -
MNXR20792_i | (S)-4,5-dihydroxypentane-2,3-dione ⇌ (2S,4S)-2-methyl-2,4-dihydroxydihydrofuran-3-one | intracellular | - | - | -
MNXR20794_i | H2O + (2S,4S)-2-methyl-2,4-dihydroxydihydrofuran-3-one ⇌ (2S,4S)-2-methyl-2,3,3,4-tetrahydroxytetrahydrofuran | intracellular | - | - | -
MNXR56106_i | H(+) + picolinate + H2O ⇌ 2-aminomuconic 6-semialdehyde | intracellular | - | - | -
MNXR63002_i | 2-Hydroxy-2,4-pentadienoate ⇌ (3Z)-2-oxopent-3-enoate | intracellular | - | - | -
MNXR24096_i | H(+) + 3-isopropenyl-6-oxoheptanoate ⇌ 7-hydroxy-4-isopropenyl-7-methyloxepan-2-one | intracellular | 1.14.13.105 | - | -
MNXR61880_i | protein polypeptide chain + Arg-tRNA(Arg) ⇌ tRNA(Arg) + a [protein]-L-arginine | intracellular | 2.3.2.8 | MetaCyc_GHGT_2412_MONOMER | -
MNXR61833_i | alginate ⇌ oligosaccharides with 4-deoxy-α-L-erythro-hex-4-enopyranuronosyl end | intracellular | 4.2.2.3 | MetaCyc_GHGT_3711_MONOMER or MetaCyc_GHGT_3712_MONOMER or MetaCyc_GHGT_3731_MONOMER | -
MNXR62753_i | alginate ⇌ an oligosaccharides with 4-deoxy-α-D-gluc-4-enuronosyl end | intracellular | 4.2.2.3 | MetaCyc_GHGT_3711_MONOMER or MetaCyc_GHGT_3712_MONOMER or MetaCyc_GHGT_3731_MONOMER | -
MNXR62754_i | 4-deoxy-β-L-threo-hex-4-enopyranuronose ⇌ an oligosaccharides with 4-deoxy-α-D-gluc-4-enuronosyl end | intracellular | - | - | -
L-Leucyl-tRNA:protein leucyltransferase | Leu-tRNA(Leu) + protein polypeptide chain ⇌ L-leucyl-protein + polynucleotide | intracellular | 2.3.2.6 | MetaCyc_GHGT_2411_MONOMER | -
MNXR63853_i | polynucleotide ⇌ tRNA containing 5,6-dihydrouridine | intracellular | - | MetaCyc_GHGT_4132_MONOMER | -
MNXR61873_i | H2O + N-substituted aminoacyl-tRNA ⇌ an N-substituted amino acid + polynucleotide | intracellular | 3.1.1.29 | MetaCyc_GHGT_2618_MONOMER | -
MNXR62124_i | (S)-4,5-dihydroxypentane-2,3-dione ⇌ (2R,4S)-2-methyl-2,4-dihydroxydihydrofuran-3-one | intracellular | - | - | -
MNXR62125_i | H2O + (2R,4S)-2-methyl-2,4-dihydroxydihydrofuran-3-one ⇌ (2R,4S)-2-methyltetrahydrofuran-2,3,3,4-tetrol | intracellular | - | - | -
MNXR63184_i | 2-acylglycerol ⇌ a monoacylglycerol | intracellular | - | - | -
MNXR2850_i | D-galacturonate ⇌ D-tagaturonate | intracellular | 5.3.1.12 | - | -
D-arabinose-5-phosphate aldose-ketose-isomerase | D-arabinose 5-phosphate ⇌ D-ribulose 5-phosphate(2-) | intracellular | 5.3.1.13 | MetaCyc_GHGT_575_MONOMER | -
MNXR20884_i | H(+) + 2-oxo-2H-pyran-4,6-dicarboxylate + Cl(-) ⇌ 6-chloro-2-hydroxy-4-carboxymuconate-6-semialdehyde | intracellular | - | - | -
MNXR22022_i | H2O + benzyl-6-hydroxy-2-cyclohexene-on-oyl ⇌ H(+) + benzyl alcohol + 6-hydroxy-2-cyclohexen-one-carboxylate | intracellular | 3.1.1.1 | MetaCyc_GHGT_352_MONOMER or MetaCyc_GHGT_522_MONOMER or MetaCyc_GHGT_1468_MONOMER or MetaCyc_GHGT_1861_MONOMER | -
MNXR22021_i | H2O + salicyl-6-hydroxy-2-cyclohexene-on-oyl ⇌ H(+) + salicyl alcohol + 6-hydroxy-2-cyclohexen-one-carboxylate | intracellular | 3.1.1.1 | MetaCyc_GHGT_352_MONOMER or MetaCyc_GHGT_522_MONOMER or MetaCyc_GHGT_1468_MONOMER or MetaCyc_GHGT_1861_MONOMER | -
ATP:1,6-anhydro-N-acetylmuramate 6-phosphotransferase | H2O + 1,6-anhydro-N-acetyl-beta-muramate + ATP ⇌ H(+) + N-acetyl-beta-muramate 6-phosphate + ADP | intracellular | 2.7.1.170 | MetaCyc_GHGT_2954_MONOMER | -
MNXR22237_i | H2O + an all-trans-retinyl ester ⇌ oleate + all-trans-retinol | intracellular | 3.1.1.1 | MetaCyc_GHGT_352_MONOMER or MetaCyc_GHGT_522_MONOMER or MetaCyc_GHGT_1468_MONOMER or MetaCyc_GHGT_1861_MONOMER | -
MNXR61838_i | ATP + double-stranded DNA ⇌ a negatively supercoiled DNA + ADP + phosphate | intracellular | 5.99.1.3 | MetaCyc_GHGT_2516_MONOMER or MetaCyc_GHGT_4_MONOMER or MetaCyc_GHGT_447_MONOMER | -
MNXR20040_i | a negatively supercoiled DNA ⇌ a relaxed DNA | intracellular | 5.99.1.2 | MetaCyc_GHGT_521_MONOMER or MetaCyc_GHGT_790_MONOMER or MetaCyc_GHGT_2393_MONOMER | -
MNXR24206_i | an insertion sequence element IS30 ⇌ an insertion sequence IS30 with integrated transposon | intracellular | 2.7.7.- | MetaCyc_GHGT_1882_MONOMER or MetaCyc_GHGT_1984_MONOMER | -
MNXR22400_i | cyclic- 3,4-O-oxalyl-L-threonate ⇌ cyclic-2,3-O-oxalyl-L-threonate | intracellular | - | - | -
MNXR22398_i | 2,3-diketogulonate ⇌ 2-carboxy-L-xylonolactone | intracellular | - | - | -
MNXR22399_i | H2O + 2-carboxy-L-xylonolactone ⇌ H(+) + 2-carboxy-L-threo-pentonate | intracellular | - | - | -
MNXR19655_i | DNA combined with exogenous DNA to form a recombinational junction ⇌ resolution of recombinational junction formation of two intact strands | intracellular | 3.1.22.4 | MetaCyc_GHGT_1176_MONOMER or MetaCyc_GHGT_3006_MONOMER or MetaCyc_GHGT_3004_MONOMER | -
MNXR21736_i | 4 H(+) + phthalate(2-) + 2,2'-disulfonyl azobenzene + 3-[(4-amino-6-chloro-1,3,5-triazin-2-yl)amino]benzenesulfonate ⇌ Reactive Blue 5 + hydrogen peroxide | intracellular | 1.11.1.19 | MetaCyc_GHGT_505_MONOMER | -
MNXR24190_i | a 3' half-tRNA molecule with a hydroxyl on its 5' end ⇌ a ligated tRNA | intracellular | 6.5.1.- | MetaCyc_GHGT_499_MONOMER | -
MNXR62415_i | H2O + an N-acetyl-D-galactosalaminyl-[glycoprotein] ⇌ Polysaccharide + N-acetyl-beta-D-galactosamine | intracellular | 3.2.1.52 | MetaCyc_GHGT_1748_MONOMER | -
MNXR62645_i | H2O + beta-D-GlcpNAc-(1->4)-beta-D-GlcpNAc-(1->4)-beta-D-GlcpNAc ⇌ N-acetyl-D-glucosamine + N,N'-diacetylchitobiose | intracellular | 3.2.1.52 | MetaCyc_GHGT_1748_MONOMER | -
MNXR63871_i | ADP + single-stranded DNA + phosphate ⇌ a supercoiled duplex DNA + ATP | intracellular | - | MetaCyc_GHGT_257_MONOMER or MetaCyc_GHGT_258_MONOMER or MetaCyc_GHGT_360_MONOMER or MetaCyc_GHGT_630_MONOMER or MetaCyc_GHGT_746_MONOMER or MetaCyc_GHGT_2306_MONOMER or MetaCyc_GHGT_2861_MONOMER | -
MNXR20037_i | a cis-Δ3-decenoyl-[acp] ⇌ a trans-Δ2-decenoyl-[acp] | intracellular | 5.3.3.14 | - | -
MNXR23441_i | 6 H(+) + 5-hydroxy-6-methylpyridine-3,4-dicarboxylate ⇌ 5-formyl-3-hydroxy-2-methylpyidine-4-carboxylate + H2O | intracellular | - | - | -
MNXR23442_i | H(+) + 4-pyridoxate ⇌ 5-formyl-3-hydroxy-2-methylpyidine-4-carboxylate | intracellular | - | - | -
MNXR20571_i | an N-acyl-D-mannosamine ⇌ an N-acyl-D-glucosamine | intracellular | 5.1.3.8 | MetaCyc_GHGT_124_MONOMER or MetaCyc_GHGT_339_MONOMER | -
MNXR24139_i | an AP(apurinic or apyrimidinic) site created by glycosylic bond cleavage ⇌ a damaged DNA (purine or pyrimidine) | intracellular | 3.2.2.23 | MetaCyc_GHGT_56_MONOMER | -
MNXR24216_i | 3-methyladenine + a DNA containing a purinic site ⇌ a DNA with alkylated adenine + H2O | intracellular | 3.2.2.20 | MetaCyc_GHGT_10_MONOMER | -
Adenosine 3',5'-bisphosphate 3'-phosphohydrolase | H2O + adenosine 3',5'-bisphosphate ⇌ AMP + phosphate | intracellular | 3.1.3.7 | MetaCyc_GHGT_143_MONOMER or MetaCyc_GHGT_1679_MONOMER | -
MNXR61951_i | H(+) + dTDP + alpha-D-FucNAc4-(1->4)-beta-D-ManNAcA-(1->4)-D-GlcNAc-undecaprenyl diphosphate ⇌ beta-D-ManNAcA-(1->4)-alpha-D-GlcNAc-1-diphospho-ditrans,octacis-undecaprenol + dTDP-4-acetamido-4,6-dideoxy-D-galactose | intracellular | 2.4.1.- | - | -
MNXR61477_i | H2O + an (S)-2-haloacid ⇌ (R)-2-hydroxyacid + halide | intracellular | 3.8.1.10, 3.8.1.2 | MetaCyc_GHGT_281_MONOMER | -
MNXR63326_i | H2O + 1D-myo-inositol (2) monophosphate ⇌ myo-inositol + phosphate | intracellular | - | - | -
MNXR37344_i | H2O + myo-inositol monophosphate ⇌ myo-inositol + phosphate | intracellular | 3.1.3.25 | MetaCyc_GHGT_1254_MONOMER | -
MNXR58022_i | H2O + 1D-myo-inositol 6-phosphate(2-) ⇌ myo-inositol + phosphate | intracellular | 3.1.3.25 | - | -
MNXR62244_i | myo-inositol + phosphate ⇌ 1D-myo-inositol (5)-monophosphate + H2O | intracellular | 3.1.3.25 | - | -
MNXR24217_i | a peptidoglycan polymer ⇌ a peptidoglycan polymer with GlcNAc end + a peptidoglycan polymer with 1,6-anhydromuropeptide end | intracellular | 3.2.1.- | MetaCyc_GHGT_1587_MONOMER | -
MNXR61929_i | cyclobutadipyrimidine ⇌ DNA-Adjacent-Pyrimidines | intracellular | 4.1.99.3 | MetaCyc_GHGT_157_MONOMER or MetaCyc_GHGT_158_MONOMER or MetaCyc_GHGT_2214_MONOMER | -
MNXR19906_i | cleaved repressor LexA ⇌ repressor LexA | intracellular | 3.4.21.88 | MetaCyc_GHGT_4329_MONOMER | -
MNXR49662_i | cellodextrin ⇌ cellulose + H2O | intracellular | 3.2.1.4 | MetaCyc_GHGT_134_MONOMER or MetaCyc_GHGT_2178_MONOMER or MetaCyc_GHGT_2912_MONOMER or MetaCyc_GHGT_4146_MONOMER or MetaCyc_GHGT_4243_MONOMER or MetaCyc_GHGT_1433_MONOMER | -
MNXR63918_i | H2O + 3-trans,5-cis-tetradecadienoyl-CoA ⇌ H(+) + CoA + 3-trans,5-cis-tetradecadienoate | intracellular | 3.1.2.- | - | -
MNXR63919_i | 3-trans,5-cis-tetradecadienoyl-CoA ⇌ 2-trans,5-cis-tetradecadienoyl-CoA | intracellular | - | - | -
MNXR24269_i | H2O + 2-trans,5-cis-tetradecadienoyl-CoA ⇌ 3-hydroxy-5-cis-tetradecenoyl-CoA | intracellular | - | MetaCyc_GHGT_324_MONOMER or MetaCyc_GHGT_965_MONOMER or MetaCyc_GHGT_1399_MONOMER or MetaCyc_GHGT_1491_MONOMER or MetaCyc_GHGT_2804_MONOMER or MetaCyc_GHGT_2985_MONOMER or MetaCyc_GHGT_3884_MONOMER | -
MNXR20312_i | a protein with oxidized disulfide bonds ⇌ a protein with reduced sulfide groups | intracellular | - | MetaCyc_GHGT_1132_MONOMER or MetaCyc_GHGT_3823_MONOMER | -
D-glycero-beta-D-manno-heptose-7-phosphate aldose-ketose-isomerase | sedoheptulose 7-phosphate(2-) ⇌ D-glycero-D-manno-heptose 7-phosphate | intracellular | 5.3.1.28 | MetaCyc_GHGT_3767_MONOMER | -
MNXR62919_i | H2O + phosphatidylglycerophosphate (1-octadecenoyl(9Z), 2-palmitoyl) ⇌ phosphate + 1-18:1-2-16:0-phosphatidylglycerol | intracellular | 3.1.3.27 | - | -
MNXR56429_i | H(+) + serine zwitterion + phosphate ⇌ H(+) + O-phosphonatooxyserine(2-) + H2O | intracellular | 3.1.3.3 | MetaCyc_GHGT_1300_MONOMER | -
(2S)-2-Methylacyl-CoA 2-epimerase | (2R)-2-methylacyl-CoA ⇌ (2S)-2-methylacyl-CoA | intracellular | 5.1.99.4 | MetaCyc_GHGT_2765_MONOMER | -
ATP:protein phosphotransferase | ATP + protein polypeptide chain ⇌ a phosphoprotein + ADP | intracellular | 2.7.1.13, 2.7.11.1, 2.7.11.10, 2.7.11.11, 2.7.11.12, 2.7.11.13, 2.7.11.17, 2.7.11.21, 2.7.11.22, 2.7.11.24, 2.7.11.25, 2.7.11.30, 2.7.11.8, 2.7.11.9, 2.7.12.1, 2.7.12.2 | MetaCyc_GHGT_976_MONOMER or MetaCyc_GHGT_1233_MONOMER or MetaCyc_GHGT_1423_MONOMER or MetaCyc_GHGT_2008_MONOMER or MetaCyc_GHGT_2075_MONOMER or MetaCyc_GHGT_2459_MONOMER or MetaCyc_GHGT_3646_MONOMER | -
MNXR61727_i | H2O + a (1→4)-β-D-xylan ⇌ xylotetraose | intracellular | 3.2.1.8 | MetaCyc_GHGT_2709_MONOMER | -
MNXR61705_i | H2O + xylotetraose ⇌ beta-D-xylose | intracellular | 3.2.1.37 | MetaCyc_GHGT_857_MONOMER | -
MNXR19797_i | H2O + an agarose ⇌ a neoagaro-oligosaccharide | intracellular | 3.2.1.81 | MetaCyc_GHGT_1938_MONOMER or MetaCyc_GHGT_2006_MONOMER or MetaCyc_GHGT_2378_MONOMER or MetaCyc_GHGT_2692_MONOMER or MetaCyc_GHGT_2694_MONOMER | -
MNXR22137_i | α-L-galactopyranose-6-sulfate-(1,3)-β-D-galactose + a neoagaro-oligosaccharide ⇌ a porphyran + H2O | intracellular | 3.2.1.178 | MetaCyc_GHGT_839_MONOMER | -
RXN-14026 | CMP + H2O ⇌ cytidine + phosphate | intracellular | - | MetaCyc_GHGT_3637_MONOMER | -
MNXR19561_i | H(+) + ADP + a protein-L-tyrosine phosphate ⇌ ATP + a [protein]-L-tyrosine | intracellular | 2.7.10.1, 2.7.10.2 | MetaCyc_GHGT_1093_MONOMER or MetaCyc_GHGT_1190_MONOMER or MetaCyc_GHGT_4076_MONOMER | -
MNXR20666_i | H2O + a protein-L-tyrosine phosphate ⇌ a [protein]-L-tyrosine + phosphate | intracellular | 3.1.3.48 | MetaCyc_GHGT_3466_MONOMER | -
MNXR9339_i | H2O + adenosylcobalamin 5'-phosphate ⇌ adenosylcobalamin + phosphate | intracellular | 3.1.3.73 | - | -
MNXR62102_i | ATP + cob(I)yrinate a,c-diamide ⇌ adenosylcob(III)yrinate a,c-diamide + triphosphate(4-) | intracellular | 2.5.1.17 | MetaCyc_GHGT_1154_MONOMER | -
MNXR62606_i | H2O + Asn-tRNA(Asn) ⇌ 2 H(+) + L-asparagine zwitterion + tRNA(Asn) | intracellular | 3.1.1.29 | MetaCyc_GHGT_2618_MONOMER | -
MNXR22310_i | cholest-4-en-3-one ⇌ cholest-5-en-3-one | intracellular | 5.3.3.1 | - | -
RXN-14006 | S-methyl-5-thio-D-ribulose 1-phosphate(2-) ⇌ 1-methylthio-xylulose 5-phosphate: C6H11O7PS | intracellular | - | - | -
MNXR22368_i | 3-oxo-24-ethyl-cholest-5-ene ⇌ 3-oxo-24-ethyl-cholest-4-ene | intracellular | 5.3.3.1 | - | -
MNXR62348_i | a peptidoglycan dimer (meso-diaminopimelate containing) + 2 H2O ⇌ a peptidoglycan with D,D cross-links (meso-diaminopimelate containing) + 2 D-alanine zwitterion + Undecaprenyl diphosphate | intracellular | 3.4.16.4 | MetaCyc_GHGT_1585_MONOMER or MetaCyc_GHGT_2586_MONOMER | -
MNXR62358_i | H(+) + a peptidoglycan with D,D cross-link (E. faecium) + 4 D-alanine zwitterion + Undecaprenyl diphosphate ⇌ 2 a peptidoglycan dimer (E. faeciums) + 3 H2O | intracellular | 3.4.16.4 | MetaCyc_GHGT_1585_MONOMER or MetaCyc_GHGT_2586_MONOMER | -
MNXR62357_i | H(+) + a peptidoglycan dimer (E. faeciums) + Undecaprenyl diphosphate ⇌ 2 N-acetylmuramoyl-L-alanyl-D-isoglutaminyl-N-(β-D-asparaginyl)-L-lysyl-D-alanyl-D-alanine-diphosphoundecaprenyl-N-acetylglucosamine | intracellular | 2.4.1.129 | MetaCyc_GHGT_501_MONOMER or MetaCyc_GHGT_1589_MONOMER or MetaCyc_GHGT_3596_MONOMER | -
MNXR62278_i | H(+) + a peptidoglycan with D,D cross-link (S. aureus) + 4 D-alanine zwitterion + Undecaprenyl diphosphate ⇌ 2 a peptidoglycan dimer (S. aureus) + 3 H2O | intracellular | 3.4.16.4 | MetaCyc_GHGT_1585_MONOMER or MetaCyc_GHGT_2586_MONOMER | -
MNXR62347_i | H(+) + a peptidoglycan dimer (S. aureus) + Undecaprenyl diphosphate ⇌ 2 undecaprenyldiphospho-N-acetyl-(N-acetylglucosaminyl)muramoyl-L-alanyl-D-isoglutaminyl-(glycyl)5-L-lysyl-D-alanyl-D-alanine | intracellular | 2.4.1.129 | MetaCyc_GHGT_501_MONOMER or MetaCyc_GHGT_1589_MONOMER or MetaCyc_GHGT_3596_MONOMER | -
MNXR19851_i | D-alanine zwitterion + a N-acetylglucosamine--N-acetylmuramyl-(tetrapeptide) pyrophosphoryl-undecaprenol ⇌ a lipid II + H2O | intracellular | 3.4.16.4 | MetaCyc_GHGT_1585_MONOMER or MetaCyc_GHGT_2586_MONOMER | -
MNXR21182_i | 4 H2O + 2 a peptidoglycan dimer (mycobacteria) ⇌ H(+) + a peptidoglycan with D,D cross-links (mycobacteria) + 4 D-alanine zwitterion + ω, mono-trans,octa-cis-decaprenyl diphosphate | intracellular | - | MetaCyc_GHGT_501_MONOMER | -
MNXR21372_i | H(+) + ω, mono-trans,octa-cis-decaprenyl diphosphate + a peptidoglycan dimer (mycobacteria) ⇌ 2 N-acetylglucosamine--N-acetylmuramyl-(pentapeptide) pyrophosphoryl-decaprenol | intracellular | 2.4.1.- | MetaCyc_GHGT_501_MONOMER | -
MNXR21181_i | 4 H2O + 2 a peptidoglycan dimer (mycobacteria) ⇌ H(+) + a peptidoglycan with L,D cross-links (mycobacteria) + 4 D-alanine zwitterion + ω, mono-trans,octa-cis-decaprenyl diphosphate | intracellular | - | - | -
MNXR61525_i | undecaprenyldiphosphonato-N-acetyl-(N-acetylglucosaminyl)muramoyl-L-alanyl-gamma-D-glutamyl-L-lysyl-D-alanyl-D-alanine + peptidoglycan ⇌ peptidoglycan + Undecaprenyl diphosphate | intracellular | 2.4.1.129 | MetaCyc_GHGT_501_MONOMER or MetaCyc_GHGT_1589_MONOMER or MetaCyc_GHGT_3596_MONOMER | -
MNXR63920_i | H(+) + a peptidoglycan dimer (meso-diaminopimelate containing) + Undecaprenyl diphosphate ⇌ 2 N-acetylmuramoyl-L-alanyl-D-glutamyl-meso-2,6-diaminopimelyl-D-alanyl-D-alanine-diphosphoundecaprenyl-N-acetylglucosamine | intracellular | 2.4.1.129 | MetaCyc_GHGT_501_MONOMER or MetaCyc_GHGT_1589_MONOMER or MetaCyc_GHGT_3596_MONOMER | -
MNXR62355_i | H(+) + a peptidoglycan dimer (tetrapeptide) + Undecaprenyl diphosphate ⇌ 2 N-acetylmuramoyl-L-alanyl-D-isoglutaminyl-N-(β-D-asparaginyl)-L-lysyl-D-alanine-diphosphoundecaprenyl-N-acetylglucosamine | intracellular | 2.4.1.129 | MetaCyc_GHGT_501_MONOMER or MetaCyc_GHGT_1589_MONOMER or MetaCyc_GHGT_3596_MONOMER | -
MNXR1986_i | H2O + myristoyl-CoA(4-) ⇌ H(+) + CoA + myristate | intracellular | 3.1.2.2, 3.1.2.20 | MetaCyc_GHGT_2076_MONOMER | -
MNXR2316_i | (6R)-5,10-methenyltetrahydrofolate + ADP + phosphate ⇌ (6S)-5-formyltetrahydrofolate(2-) + ATP | intracellular | 6.3.3.2 | MetaCyc_GHGT_3578_MONOMER | -
MNXR9196_i | a 16S rRNA pseudouridine516 ⇌ a 16S rRNA uridine516 | intracellular | 5.4.99.19 | MetaCyc_GHGT_1676_MONOMER or MetaCyc_GHGT_2418_MONOMER or MetaCyc_GHGT_2876_MONOMER or MetaCyc_GHGT_3538_MONOMER | -
MNXR1984_i | H2O + decanoyl-CoA ⇌ H(+) + caprate + CoA | intracellular | 3.1.2.2, 3.1.2.20 | - | -
MNXR20475_i | H(+) + a kanamycin-3-phosphate + ADP ⇌ kanamycins + ATP | intracellular | 2.7.1.95 | MetaCyc_GHGT_647_MONOMER or MetaCyc_GHGT_1375_MONOMER or MetaCyc_GHGT_1846_MONOMER or MetaCyc_GHGT_3486_MONOMER | -
MNXR11325_i | H(+) + GMP(3-) + adenosylcobalamin 5'-phosphate ⇌ adenosylcobinamide-GDP + alpha-ribazole 5'-phosphate(2-) | intracellular | 2.7.8.26 | MetaCyc_GHGT_1158_MONOMER | -
MNXR1985_i | H2O + lauroyl-CoA(4-) ⇌ H(+) + CoA + laurate | intracellular | 2.3.1.16, 3.1.2.2, 3.1.2.20 | - | -
MNXR20621_i | 2 H2O + 2 a phenoxyl radical of a phenolic donor ⇌ a phenolic donor + hydrogen peroxide | intracellular | 1.11.1.7 | MetaCyc_GHGT_2526_MONOMER | -
MNXR62226_i | glycolaldehyde + 2-amino-6-(hydroxymethyl)-7,8-dihydropteridin-4-ol ⇌ 7,8-dihydromonapterin | intracellular | 4.1.2.25 | MetaCyc_GHGT_1064_MONOMER | -
MNXR63873_i | single-stranded DNA ⇌ a short RNA Segment | intracellular | 2.7.7.- | MetaCyc_GHGT_1059_MONOMER | -
MNXR61487_i | a DNA containing 6-O-methylguanine + peptidyl-cysteine ⇌ DNA (without 6-O-methylguanine) + a protein-S-methyl-L-cysteine | intracellular | 2.1.1.63 | MetaCyc_GHGT_3948_MONOMER | -
MNXR62706_i | 5-dehydro-4-deoxy-D-glucuronate ⇌ 4-deoxy-β-L-threo-hex-4-enopyranuronose | intracellular | - | - | -
BIOMASS_REACTION | glycine + L-tyrosine zwitterion + L-aspartate(1-) + L-lysinium(1+) + L-threonine zwitterion + L-isoleucine zwitterion + L-leucine zwitterion + L-valine zwitterion + L-argininium(1+) + L-asparagine zwitterion + glutamate(1-) + L-glutamine zwitterion + L-proline + L-histidine zwitterion + L-alanine zwitterion + L-serine + L-cysteine zwitterion + L-methionine zwitterion + L-phenylalanine + L-tryptophan zwitterion + AMP + GMP(3-) + CMP + UMP(2-) + dAMP + dGMP(2-) + dCMP(2-) + dTMP + glycogen + ATP → ADP + phosphate + biomass | biomass | - | - | -
MNXR19827_i | polypeptide ⇌ 2 polypeptide | intracellular | 3.4.11.-, 3.4.11.2, 3.4.21.- | MetaCyc_GHGT_2031_MONOMER | -
MNXR24798_i | a prenyl-P-P-GlcNAc-ManNAc-P-Gro-(P-Gro)n + CDP-glycerol(2-) ⇌ a prenyl-P-P-GlcNAc-ManNAc-P-Gro-(P-Gro)n + CMP | intracellular | 2.7.8.12 | MetaCyc_GHGT_57_MONOMER | -
MNXR20651_i | ATP + long chain polyphosphate ⇌ long chain polyphosphate + ADP | intracellular | 2.7.4.1 | MetaCyc_GHGT_3391_MONOMER | -
MNXR63593_i | hydrogen peroxide + 2 Betanidin ⇌ betanidin quinone + 2 H2O + Betanidin | intracellular | 1.11.1.7 | MetaCyc_GHGT_2526_MONOMER | -